Model Exported from COBRA Toolbox (linnsandvik/Supplementary-data-Master-thesis): Nucleosides and Nucleotides (part 4 of 7)
Organism: Bacillus subtilis subsp. subtilis str. 168
1742 reactions and 1146 genes.

reaction | equation | compartment | EC | gene rule | PMID
12-methyl-trans-tridec-2-enoyl-ACP:NADP+ oxidoreductase (A-specific) | C00080 + C00005 + cpd11564 -> C00006 + cpd11565 | cytoplasm | 1.3.1.0 | fabL [BSU08650] | -
12-methyl-tridecanoyl-ACP:malonyl-[acyl-carrier-protein] C-acyltransferase (decarboxylating) | C00080 + C01209 + cpd11565 -> C00011 + C00229 + cpd11566 | cytoplasm | 2.3.1.0 | (fabHA [BSU11330] and fabF [BSU11340]) or (fabHB [BSU10170] and fabF [BSU11340]) | -
14-methyl-3-oxo-pentadecanoyl-ACP:NADP+ oxidoreductase | C00080 + C00005 + cpd11566 <-> C00006 + cpd11567 | cytoplasm | 1.1.1.0 | fabG [BSU15910] or efpI [BSU16870] or ytkK [BSU29420] | -
14-methyl-3-hydroxy-pentadecanoyl-ACP hydro-lyase | cpd11567 <-> C00001 + cpd11568 | cytoplasm | 4.2.1.0 | fabZ [BSU36370] | -
14-methyl-trans-pentadec-2-enoyl-ACP:NADP+ oxidoreductase (A-specific) | C00080 + C00005 + cpd11568 -> C00006 + cpd11569 | cytoplasm | 1.3.1.0 | fabL [BSU08650] | -
14-methyl-pentadecanoyl-ACP:[acyl-carrier-protein] transferase | C00010 + cpd11569 <-> C00229 + cpd11441 | cytoplasm | 2.3.1.0 | fabD [BSU15900] | -
12-methyl-tetra-decanoyl-ACP:[acyl-carrier-protein] transferase | C00010 + cpd11515 <-> C00229 + cpd11439 | cytoplasm | 2.3.1.0 | fabD [BSU15900] | -
13-methyl-tetra-decanoyl-ACP:[acyl-carrier-protein] transferase | C00010 + cpd11540 <-> C00229 + cpd11437 | cytoplasm | 2.3.1.0 | fabD [BSU15900] | -
12-methyl-tridecanoyl-ACP:[acyl-carrier-protein] transferase | C00010 + cpd11565 <-> C00229 + cpd11435 | cytoplasm | 2.3.1.0 | fabD [BSU15900] | -
tetradecanoyl-ACP:[acyl-carrier-protein] transferase | C00010 + C05761 <-> C00229 + C02593 | cytoplasm | - | fabD [BSU15900] | -
stearyl-ACP:[acyl-carrier-protein] transferase | C00010 + cpd11573 <-> C00229 + C00412 | cytoplasm | 2.3.1.3 | fabD [BSU15900] | -
stearoyl-glycerol-3-phosphate O-acyltransferase | C00093 + C00412 -> C00010 + cpd15329 | cytoplasm | 2.3.1.15 | plsX [BSU15890] and plsY [BSU18070] | -
stearoyl-1-acylglycerol-3-phosphate O-acyltransferase | C00412 + cpd15329 -> C00010 + cpd15526 | cytoplasm | 2.3.1.51 | plsC [BSU09540] | -
Phosphatidate phosphatase (n-C18:0) | C00001 + cpd15526 -> C00009 + C00080 + cpd15311 | cytoplasm | 3.1.3.4 | unpK [BSU25310] | -
diacylglycerol kinase (n-C18:0) | C00002 + cpd15311 -> C00008 + cpd15526 | cytoplasm | 2.7.1.107 | unpK [BSU25310] | -
stearoyl-UDP-glucosyltransferase (monoglucosyl) | C00029 + cpd15311 <-> C00015 + cpd15739 | cytoplasm | - | ykoN [BSU13350] | -
stearoyl-UDP-glucosyltransferase (diglucosyl) | C00029 + cpd15739 <-> C00015 + cpd15730 | cytoplasm | - | ugtP [BSU21920] | -
stearoyl-UDP-glucosyltransferase (triglucosyl) | C00029 + cpd15730 <-> C00015 + cpd15709 | cytoplasm | - | - | -
Poly(glycerol-phosphate) alpha-glucosyltransferase | 45 C00029 + cpd15661 <-> 45 C00015 + cpd15662 | cytoplasm | 2.4.1.52 | tagE [BSU35730] | -
Teichoic acid (glucose substituted) export | cpd15662 + cpd15666 <-> C00348 + cpd15669 | cytoplasm | 3.6.3.40 | tagH [BSU35700] and tagG [BSU35710] | -
UDP-N-acetylglucosamine:undecaprenylphosphate N-acetylglucosamine -1-phosphate transferase | C00043 + C00348 <-> C00105 + C01289 | cytoplasm | 2.7.8.33 | tagO [BSU35530] | -
UMP transport in via proton symport | C00080 [extracellular] + C00105 [extracellular] <-> C00080 [cytoplasm] + C00105 [cytoplasm] | several | - | - | -
Dodecanoyl-[acyl-carrier protein]: malonyl-CoA | C00080 + C00005 + C05758 -> C00006 + C05223 | cytoplasm | - | fabL [BSU08650] | -
(3R)-3-Hydroxydodecanoyl-[acyl-carrier-protein]:NADP+ oxidoreductase | C00006 + C05757 <-> C00080 + C00005 + C05756 | cytoplasm | - | fabG [BSU15910] or efpI [BSU16870] or ytkK [BSU29420] | -
(S)-3-Hydroxydodecanoyl-CoA:NAD+ oxidoreductase | C00003 + C05262 <-> C00080 + C00004 + C05263 | cytoplasm | - | fadN [BSU32840] | -
Decanoyl-CoA:acetyl-CoA C-acyltransferase | C00024 + C05274 <-> C00010 + C05263 | cytoplasm | - | fadA [BSU32830] or yhfS [BSU10350] or mmgA [BSU24170] | -
3-methylbutanoyl-CoA:enzyme N6-(dihydrolipoyl)lysine | C15973 + C02939 <-> C00010 + C15975 | cytoplasm | - | bkdB [BSU24030] | -
Acetyl-CoA:L-2,3,4,5-tetrahydrodipicolinate N2-acetyltransferase | C00001 + C00024 + C03972 <-> C00010 + C05539 | cytoplasm | - | dapH [BSU14180] | -
Hexanoyl-CoA:acetyl-CoA C-acyltransferase | C00024 + C05270 <-> C00010 + C05267 | cytoplasm | - | fadA [BSU32830] or yhfS [BSU10350] or mmgA [BSU24170] | -
(S)-Hydroxyoctanoyl-CoA:NAD+ oxidoreductase | C00003 + C05266 <-> C00080 + C00004 + C05267 | cytoplasm | - | fadN [BSU32840] | -
Hexanoyl-[acyl-carrier protein]:malonyl-CoA | C00080 + C00004 + C05748 -> C00003 + C05749 | cytoplasm | - | fabI [BSU11720] or yrpB [BSU26800] | -
hexanoyl-[acyl-carrier protein]:malonyl-[acyl-carrier-protein] | C00080 + C01209 + C05749 -> C00011 + C00229 + C05750 | cytoplasm | - | (fabHA [BSU11330] and fabF [BSU11340]) or (fabHB [BSU10170] and fabF [BSU11340]) | -
(R)-Malate:NAD+ oxidoreductase (decarboxylating) | C00003 + C00497 -> C00011 + C00022 + C00004 | cytoplasm | - | ycsA [BSU04000] | -
Octanoyl-[acyl-carrier protein]:malonyl-CoA | C00080 + C00004 + C05751 -> C00003 + C05752 | cytoplasm | - | fabI [BSU11720] or yrpB [BSU26800] | -
glycine synthase | C00003 + C00037 + C00101 -> C00011 + C00014 + C00004 + C00143 | cytoplasm | - | gcvPB [BSU24550] and gcvPA [BSU24560] and gcvT [BSU24570] and gcvH [BSU32800] | -
5,10-Methylenetetrahydrofolate:dUMP C-methyltransferase | C00143 + C00365 -> C00415 + C00364 | cytoplasm | - | thyA [BSU17680] or thyB [BSU21820] | -
Thymidylate 5'-phosphohydrolase | C00001 + C00364 -> C00009 + C00080 + C00214 | cytoplasm | - | yfkN [BSU07840] or pynN [BSU07330] | -
Hexanoyl-[acyl-carrier protein]:oxoacyl- and enoyl-reducing and | C00080 + C00005 + C05748 -> C00006 + C05749 | cytoplasm | - | fabL [BSU08650] | -
(R)-2,3-Dihydroxy-3-methylpentanoate:NADP+ oxidoreductase | C00006 + C06007 <-> C00080 + C00005 + C14463 | cytoplasm | - | ilvC [BSU28290] | -
Octanoyl-[acyl-carrier protein]:malonyl-CoA | C00080 + C00005 + C05751 -> C00006 + C05752 | cytoplasm | - | fabL [BSU08650] | -
1-Deoxy-D-xylulose-5-phosphate isomeroreductase | C00006 + C11434 <-> C00080 + C00005 + C11437 | cytoplasm | - | dxr [BSU16550] | -
Octanoyl-[acyl-carrier protein]:malonyl-[acyl-carrier-protein] | C00080 + C01209 + C05752 -> C00011 + C00229 + C05753 | cytoplasm | - | (fabHA [BSU11330] and fabF [BSU11340]) or (fabHB [BSU10170] and fabF [BSU11340]) | -
Decanoyl-[acyl-carrier protein]:malonyl-CoA | C00080 + C00004 + C05754 -> C00003 + C05755 | cytoplasm | - | fabI [BSU11720] or yrpB [BSU26800] | -
Decanoyl-[acyl-carrier protein]:malonyl-[acyl-carrier-protein] | C00080 + C01209 + C05755 -> C00011 + C00229 + C05756 | cytoplasm | - | (fabHA [BSU11330] and fabF [BSU11340]) or (fabHB [BSU10170] and fabF [BSU11340]) | -
Prephenate:NAD+ oxidoreductase(decarboxylating) | C00003 + C00254 -> C00011 + C00004 + C01179 | cytoplasm | - | tyrA [BSU22610] | -
Tetradecanoyl-[acyl-carrier protein]:malonyl-CoA | C00080 + C00004 + C05760 -> C00003 + C05761 | cytoplasm | - | fabI [BSU11720] or yrpB [BSU26800] | -
3-Hydroxy-2-methylpropanoate:NAD+ oxidoreductase | C00003 + C06001 <-> C00080 + C00004 + C06002 | cytoplasm | - | yfjR [BSU07990] | -
Decanoyl-[acyl-carrier protein]:malonyl-CoA | C00080 + C00005 + C05754 -> C00006 + C05755 | cytoplasm | - | fabL [BSU08650] | -
nitric oxide, NADPH2:oxygen oxidoreductase | 2 C00007 + C00005 + 2 C00533 <-> C00080 + C00006 + 2 C00244 | cytoplasm | - | hmpA [BSU13040] | -
Tetradecanoyl-[acyl-carrier protein]:malonyl-CoA | C00080 + C00005 + C05760 -> C00006 + C05761 | cytoplasm | - | fabL [BSU08650] | -
D-glucitol:NADP+ oxidoreductase | C00006 + C00794 <-> C00080 + C00005 + C00247 | cytoplasm | - | - | -
Tetradecanoyl-[acyl-carrier protein]:malonyl-[acyl-carrier-protein] | C00080 + C01209 + C05761 -> C00011 + C00229 + C05762 | cytoplasm | - | (fabHA [BSU11330] and fabF [BSU11340]) or (fabHB [BSU10170] and fabF [BSU11340]) | -
Hexadecanoyl-[acyl-carrier protein]:malonyl-CoA | C00080 + C00004 + C05763 -> C00003 + C05764 | cytoplasm | - | fabI [BSU11720] or yrpB [BSU26800] | -
3-Oxooctodecanoyl-ACP:malonyl-[acyl-carrier-protein] C-acyltransferase (decarboxylating) | C00080 + C01209 + C05764 -> C00011 + C00229 + cpd11570 | cytoplasm | 2.3.1.0 | (fabHA [BSU11330] and fabF [BSU11340]) or (fabHB [BSU10170] and fabF [BSU11340]) | -
3-Hydroxyoctodecanoyl-ACP:NADP+ oxidoreductase | C00080 + C00005 + cpd11570 <-> C00006 + cpd11571 | cytoplasm | 1.1.1.0 | fabG [BSU15910] or efpI [BSU16870] or ytkK [BSU29420] | -
trans-Octodec-2-enoyl-ACP hydro-lyase | cpd11571 <-> C00001 + cpd11572 | cytoplasm | 4.2.1.0 | fabZ [BSU36370] | -
(S)-Malate hydro-lyase | C00149 <-> C00001 + C00122 | cytoplasm | - | fumC [BSU33040] | -
N-(L-Argininosuccinate) arginie-lyase | C03406 <-> C00122 + C00062 | cytoplasm | - | argH [BSU29440] | -
rxn04712 | C00122 + C14098 -> C14115 | cytoplasm | - | splB [BSU13930] | -
fumarate transport in/out via proton symport | C00080 [extracellular] + C00122 [extracellular] <-> C00080 [cytoplasm] + C00122 [cytoplasm] | several | 2.A.56.-.- | dctB [BSU04440] and dctP [BSU04470] | -
Hexadecanoyl-[acyl-carrier protein:malonyl-CoA | C00080 + C00005 + C05763 -> C00006 + C05764 | cytoplasm | - | fabL [BSU08650] | -
5,6,7,8-tetrahydropteridine:NADPH+ oxidoreductase | C00006 + C05650 <-> C00080 + C00005 + C05649 | cytoplasm | - | hypO [BSU07830] or ydgI [BSU05660] or ydfN [BSU05480] or noxC [BSU19550] | -
Octaprenyl-hydroxybenzoate decarboxylase | C00080 + C05809 -> C00011 + C05810 | cytoplasm | - | ubiX [BSU03630] | -
Galactitol-1-phosphate:NAD oxidoreductase | C00003 + C06311 <-> C00080 + C00004 + C01097 | cytoplasm | - | - | -
ATP:D-tagatose-6-phosphate 1-phosphotransferase | C00002 + C01097 -> C00008 + C03785 | cytoplasm | - | pfkA [BSU29190] or fruK [BSU14390] | -
rxn03906 | 2 C00080 + C00007 + C00004 + C03203 -> C00001 + C00011 + C00003 + C03012 | cytoplasm | - | flvM [BSU07230] | -
myo-Inositol 1-phosphate phosphahydrolase | C00001 + C01177 -> C00009 + C00080 + C00137 | cytoplasm | - | suhB [BSU14670] | -
1-Deoxy-D-xylulose-5-phosphate pyruvate-lyase (carboxylating) | C00080 + C00022 + C00118 -> C00011 + C11437 | cytoplasm | - | dxs [BSU24270] | -
FMNH2:NADP+ oxidoreductase | C00080 + C00005 + C00061 -> C00006 + C01847 | cytoplasm | - | nfrAA [BSU38110] or hypO [BSU07830] or ydgI [BSU05660] or ydfN [BSU05480] or noxC [BSU19550] | -
L-Arginine,NADPH:oxygen oxidoreductase (nitric-oxide-forming) | 3 C00007 + C00005 + 2 C00062 <-> 2 C00001 + C00080 + C00006 + 2 C00327 + 2 C00533 | cytoplasm | 1.14.13.39 | nosA [BSU07630] | -
myo-Inositol 4-phosphate phosphahydrolase | C00001 + C03546 -> C00009 + C00080 + C00137 | cytoplasm | - | suhB [BSU14670] | -
reduced-riboflavin:NADP+ oxidoreductase | C00080 + C00255 + C00005 -> C00006 + C01007 | cytoplasm | - | nfrAA [BSU38110] or hypO [BSU07830] or nfrAB [BSU03860] or ydgI [BSU05660] or ydfN [BSU05480] or noxC [BSU19550] | -
nitric oxide, NAD(P)H2:oxygen oxidoreductase | 2 C00007 + C00004 + 2 C00533 <-> C00080 + C00003 + 2 C00244 | cytoplasm | - | hmpA [BSU13040] | -
rxn04456 | C00080 + C12248 -> C00011 + C02350 | cytoplasm | - | - | -
allantoin transport in via proton symport | C00080 [extracellular] + C02350 [extracellular] <-> C00080 [cytoplasm] + C02350 [cytoplasm] | several | - | pucI [BSU36470] | -
rxn04457 | C00080 + C12248 -> C00011 + C02348 | cytoplasm | - | - | -
salicylate,NADH:oxygen oxidoreductase | 2 C00080 + C00007 + C00004 + C14088 -> C00001 + C00011 + C00003 + C02923 | cytoplasm | - | flvM [BSU07230] | -
1D-myo-Inositol 3-phosphate phosphahydrolase | C00001 + C04006 -> C00009 + C00080 + C00137 | cytoplasm | - | suhB [BSU14670] | -
salicylate,NADH:oxygen oxidoreductase | 2 C00080 + C00007 + C00004 + C14109 -> C00001 + C00011 + C00003 + C14110 | cytoplasm | - | flvM [BSU07230] | -
Xanthosine-5'-phosphate:L-glutamine amido-ligase (AMP-forming) | C00001 + C00064 + C00002 + C00655 -> C00013 + C00080 + C00025 + C00020 + C00144 | cytoplasm | - | guaA [BSU06360] | -
GMP transport via proton symport | C00080 [extracellular] + C00144 [extracellular] <-> C00080 [cytoplasm] + C00144 [cytoplasm] | several | - | - | -
salicylate,NADH:oxygen oxidoreductase | 2 C00080 + C00007 + C00004 + C14103 -> C00001 + C00011 + C00003 + C06730 | cytoplasm | - | flvM [BSU07230] | -
Nicotinamide amidohydrolase | C00001 + C00153 -> C00014 + C00253 | cytoplasm | - | pncA [BSU31760] or yaaI [BSU00170] | -
Nicotinate D-ribonucleoside:orthophosphate ribosyltransferase | C00009 + C05841 <-> C00620 + C00253 | cytoplasm | - | pupG [BSU23490] or deoD [BSU19630] | -
NACUP | C00253 [extracellular] <-> C00253 [cytoplasm] | several | - | - | -
N-Ribosylnicotinamide:orthophosphate ribosyltransferase | C00009 + C03150 <-> C00620 + C00153 | cytoplasm | - | pupG [BSU23490] or deoD [BSU19630] | -
Purine nucleoside:orthophosphate ribosyltransferase | C00009 + C00080 + C15586 <-> C00620 + C15587 | cytoplasm | - | deoD [BSU19630] or pupG [BSU23490] | -
Beta-cystathionase | C00001 + C02291 -> C00014 + C00022 + C00155 | cytoplasm | - | metC [BSU11880] | -
S-Adenosyl-L-methionine:L-homocysteine S-methyltransferase | C00019 + C00155 -> C00080 + C00073 + C00021 | cytoplasm | - | ybgG [BSU02410] | -
(S)-3-hydroxyacyl-CoA:NAD+ oxidoreductase | C00003 + C14145 <-> C00080 + C00004 + C02232 | cytoplasm | - | fadN [BSU32840] | -
dimethyallyl diphosphate:NADP+ oxidoreductase | C00080 + C00005 + C11811 -> C00001 + C00006 + C00235 | cytoplasm | - | ispH [BSU25160] | -
Isopentenyl-diphosphate delta3-delta2-isomerase | C00129 <-> C00235 | cytoplasm | - | fni [BSU22870] | -
Dimethylallyl-diphosphate:isopentenyl-diphosphate | C00129 + C00235 -> C00013 + C00341 | cytoplasm | - | ispA [BSU24280] | -
Geranyl-diphosphate:isopentenyl-diphosphate geranyltrans-transferase | C00129 + C00341 -> C00013 + C00448 | cytoplasm | - | ispA [BSU24280] | -
Pyrophosphate transport in via proton symport | C00013 [extracellular] + 2 C00080 [extracellular] <-> C00013 [cytoplasm] + 2 C00080 [cytoplasm] | several | - | - | -
2,3-diketo-5-methylthiopentyl-1-phosphate enolase | C00080 + C15651 -> C15650 | cytoplasm | - | mtnW [BSU13590] | -
rxn05116 | C00080 + C07335 -> C00011 + C11638 | cytoplasm | - | - | -
rxn07434 | C00080 + C00068 + C00671 -> C00011 + C15978 | cytoplasm | - | bkdAB [BSU24040] and bkdAA [BSU24050] | -
rxn07435 | C15972 + C15978 <-> C00068 + C15979 | cytoplasm | - | bkdAB [BSU24040] and bkdAA [BSU24050] | -
enzyme N6-(dihydrolipoyl)lysine:NAD+ oxidoreductase | C00003 + C15973 <-> C00080 + C00004 + C15972 | cytoplasm | - | pdhD [BSU14610] or lpdV [BSU24060] | -
ATP:lipoate adenylyltransferase | C00080 + C00002 + C00725 -> C00013 + C16238 | cytoplasm | - | lipM [BSU24530] | -
rxn00418 | C00080 + C00002 + C00065 -> C00013 + C05820 | cytoplasm | 2.7.7.- | aadK [BSU26790] | -
ammonium-hydroxide:NADP+ oxidoreductase | 5 C00080 + 3 C00004 + C00088 -> 2 C00001 + C00014 + 3 C00003 | cytoplasm | 1.6.6.-, 1.7.1.15, 1.7.1.4 | nasE [BSU03290] and nasD [BSU03300] and nasC [BSU03310] and nasB [BSU03320] | -
CYSTATHIONINE-BETA-SYNTHASE-RXN | C00155 + C00065 <-> C00001 + C02291 | cytoplasm | - | mccA [BSU27260] | -
4-Hydroxybenzoyl-CoA hydrolase | C00001 + C02949 -> C00080 + C00010 + C00156 | cytoplasm | - | yneP [BSU18040] | -
acetyl-CoA:phosphinothricin N-acetyltransferase | C00024 + C05042 <-> C00010 + C17952 | cytoplasm | - | ywnH [BSU36560] | -
FACOAL140(ISO) | C00080 + C00002 + C00010 + cpd11430 -> C00013 + C00020 + cpd11435 | cytoplasm | 6.2.1.3 | lcfB [BSU10270] or lcfA [BSU28560] or ldeI [BSU18250] or yhfT [BSU10360] or pksJ [BSU17180] or ydaB [BSU04170] | -
isotetradecanoyl-glycerol-3-phosphate O-acyltransferase | C00093 + cpd11435 -> C00010 + cpd15673 | cytoplasm | 2.3.1.15 | plsX [BSU15890] and plsY [BSU18070] | -
isotetradecanoyl-1-acylglycerol-3-phosphate O-acyltransferase | cpd11435 + cpd15673 -> C00010 + cpd15679 | cytoplasm | 2.3.1.51 | plsC [BSU09540] | -
isotetradecanoyl-phosphatidic acid phosphatase | C00001 + cpd15679 -> C00009 + C00080 + cpd15703 | cytoplasm | 3.1.3.4 | unpK [BSU25310] | -
isotetradecanoyl-Diacylglycerol kinase | C00002 + cpd15703 -> C00008 + cpd15679 | cytoplasm | 2.7.1.107 | unpK [BSU25310] | -
isotetradecanoyl-UDP-glucosyltransferase (monoglucosyl) | C00029 + cpd15703 <-> C00015 + cpd15742 | cytoplasm | - | ykoN [BSU13350] | -
isotetradecanoyl-UDP-glucosyltransferase (diglucosyl) | C00029 + cpd15742 <-> C00015 + cpd15733 | cytoplasm | - | ugtP [BSU21920] | -
isotetradecanoyl-UDP-glucosyltransferase (triglucosyl) | C00029 + cpd15733 <-> C00015 + cpd15712 | cytoplasm | - | - | -
TECA4S | C00001 + 30 C00029 + 30 C00203 <-> 30 C00015 + 30 C00105 + cpd11459 | cytoplasm | - | ggaB [BSU35680] or ggaA [BSU35690] | -
palmitoyl-UDP-glucosyltransferase (triglucosyl) | C00029 + cpd15728 <-> C00015 + cpd15707 | cytoplasm | - | - | -
myristoyl-UDP-glucosyltransferase (triglucosyl) | C00029 + cpd15729 <-> C00015 + cpd15708 | cytoplasm | - | - | -
isoheptadecanoyl-UDP-glucosyltransferase (triglucosyl) | C00029 + cpd15731 <-> C00015 + cpd15710 | cytoplasm | - | - | -
anteisoheptadecanoyl-UDP-glucosyltransferase (triglucosyl) | C00029 + cpd15732 <-> C00015 + cpd15711 | cytoplasm | - | - | -
isopentadecanoyl-UDP-glucosyltransferase (triglucosyl) | C00029 + cpd15734 <-> C00015 + cpd15713 | cytoplasm | - | - | -
anteisopentadecanoyl-UDP-glucosyltransferase (triglucosyl) | C00029 + cpd15735 <-> C00015 + cpd15714 | cytoplasm | - | - | -
isohexadecanoyl-UDP-glucosyltransferase (triglucosyl) | C00029 + cpd15736 <-> C00015 + cpd15715 | cytoplasm | - | - | -
palmitoyl-UDP-glucosyltransferase (diglucosyl) | C00029 + cpd15737 <-> C00015 + cpd15728 | cytoplasm | - | ugtP [BSU21920] | -
myristoyl-UDP-glucosyltransferase (diglucosyl) | C00029 + cpd15738 <-> C00015 + cpd15729 | cytoplasm | - | ugtP [BSU21920] | -
isoheptadecanoyl-UDP-glucosyltransferase (diglucosyl) | C00029 + cpd15740 <-> C00015 + cpd15731 | cytoplasm | - | ugtP [BSU21920] | -
anteisoheptadecanoyl-UDP-glucosyltransferase (diglucosyl) | C00029 + cpd15741 <-> C00015 + cpd15732 | cytoplasm | - | ugtP [BSU21920] | -
isopentadecanoyl-UDP-glucosyltransferase (diglucosyl) | C00029 + cpd15743 <-> C00015 + cpd15734 | cytoplasm | - | ugtP [BSU21920] | -
anteisopentadecanoyl-UDP-glucosyltransferase (diglucosyl) | C00029 + cpd15744 <-> C00015 + cpd15735 | cytoplasm | - | ugtP [BSU21920] | -
isohexadecanoyl-UDP-glucosyltransferase (diglucosyl) | C00029 + cpd15745 <-> C00015 + cpd15736 | cytoplasm | - | ugtP [BSU21920] | -
palmitoyl-UDP-glucosyltransferase (monoglucosyl) | C00029 + cpd15309 <-> C00015 + cpd15737 | cytoplasm | - | ykoN [BSU13350] | -
myristoyl-UDP-glucosyltransferase (monoglucosyl) | C00029 + cpd15307 <-> C00015 + cpd15738 | cytoplasm | - | ykoN [BSU13350] | -
isoheptadecanoyl-UDP-glucosyltransferase (monoglucosyl) | C00029 + cpd15701 <-> C00015 + cpd15740 | cytoplasm | - | ykoN [BSU13350] | -
anteisoheptadecanoyl-UDP-glucosyltransferase (monoglucosyl) | C00029 + cpd15702 <-> C00015 + cpd15741 | cytoplasm | - | ykoN [BSU13350] | -
isopentadecanoyl-UDP-glucosyltransferase (monoglucosyl) | C00029 + cpd15704 <-> C00015 + cpd15743 | cytoplasm | - | ykoN [BSU13350] | -
anteisopentadecanoyl-UDP-glucosyltransferase (monoglucosyl) | C00029 + cpd15705 <-> C00015 + cpd15744 | cytoplasm | - | ykoN [BSU13350] | -
isohexadecanoyl-UDP-glucosyltransferase (monoglucosyl) | C00029 + cpd15706 <-> C00015 + cpd15745 | cytoplasm | - | ykoN [BSU13350] | -
palmitoyl-lipoteichoic acid synthesis (n=24), linked, glucose substituted | 24 C00029 + cpd15746 <-> 24 C00015 + cpd15755 | cytoplasm | 2.4.1.52 | tagE [BSU35730] | -
myristoyl-lipoteichoic acid synthesis (n=24), linked, glucose substituted | 24 C00029 + cpd15747 <-> 24 C00015 + cpd15756 | cytoplasm | 2.4.1.52 | tagE [BSU35730] | -
stearoyl-lipoteichoic acid synthesis (n=24), linked, glucose substituted | 24 C00029 + cpd15748 <-> 24 C00015 + cpd15757 | cytoplasm | 2.4.1.52 | tagE [BSU35730] | -
isoheptadecanoyl-lipoteichoic acid synthesis (n=24), linked, glucose substituted | 24 C00029 + cpd15749 <-> 24 C00015 + cpd15758 | cytoplasm | 2.4.1.52 | tagE [BSU35730] | -
isotetradecanoyl-lipoteichoic acid synthesis (n=24), linked, glucose substituted | 24 C00029 + cpd15751 <-> 24 C00015 + cpd15760 | cytoplasm | 2.4.1.52 | tagE [BSU35730] | -
isopentadecanoyl-lipoteichoic acid synthesis (n=24), linked, glucose substituted | 24 C00029 + cpd15752 <-> 24 C00015 + cpd15761 | cytoplasm | 2.4.1.52 | tagE [BSU35730] | -
palmitoyl-lipoteichoic acid synthesis (n=24), linked, N-acetylglucosamine substituted | 24 C00043 + cpd15746 <-> 24 C00015 + cpd15764 | cytoplasm | 2.7.8.- | tagO [BSU35530] | -
myristoyl-lipoteichoic acid synthesis (n=24), linked, N-acetylglucosamine substituted | 24 C00043 + cpd15747 <-> 24 C00015 + cpd15765 | cytoplasm | 2.7.8.- | tagO [BSU35530] | -
stearoyl-lipoteichoic acid synthesis (n=24), linked, N-acetylglucosamine substituted | 24 C00043 + cpd15748 <-> 24 C00015 + cpd15766 | cytoplasm | 2.7.8.- | tagO [BSU35530] | -
isoheptadecanoyl-lipoteichoic acid synthesis (n=24), linked, N-acetylglucosamine substituted | 24 C00043 + cpd15749 <-> 24 C00015 + cpd15767 | cytoplasm | 2.7.8.- | tagO [BSU35530] | -
anteisoheptadecanoyl-lipoteichoic acid synthesis (n=24), linked, N-acetylglucosamine substituted | 24 C00043 + cpd15750 <-> 24 C00015 + cpd15768 | cytoplasm | 2.7.8.- | tagO [BSU35530] | -
isotetradecanoyl-lipoteichoic acid synthesis (n=24), linked, N-acetylglucosamine substituted | 24 C00043 + cpd15751 <-> 24 C00015 + cpd15769 | cytoplasm | 2.7.8.- | tagO [BSU35530] | -
isopentadecanoyl-lipoteichoic acid synthesis (n=24), linked, N-acetylglucosamine substituted | 24 C00043 + cpd15752 <-> 24 C00015 + cpd15770 | cytoplasm | 2.7.8.- | tagO [BSU35530] | -
anteisopentadecanoyl-lipoteichoic acid synthesis (n=24), linked, N-acetylglucosamine substituted | 24 C00043 + cpd15753 <-> 24 C00015 + cpd15771 | cytoplasm | 2.7.8.- | tagO [BSU35530] | -
isohexadecanoyl-lipoteichoic acid synthesis (n=24), linked, N-acetylglucosamine substituted | 24 C00043 + cpd15754 <-> 24 C00015 + cpd15772 | cytoplasm | 2.7.8.- | tagO [BSU35530] | -
Cell wall biosynthesis | 0.016 cpd15667 + 0.00808 cpd15669 + 0.0112 cpd15668 + 0.0145 cpd11459 + 0.453 cpd15665 <-> 0.48828 cpd15666 + cpd15664 | cytoplasm | - | tsaE [BSU05910] | -
Teichoic acid (unsubstituted) export | cpd15661 + cpd15666 <-> C00348 + cpd15667 | cytoplasm | 3.6.3.40 | tagH [BSU35700] and tagG [BSU35710] | -
Peptidoglycan subunit synthesis | C05898 + cpd15666 <-> C04574 + cpd15665 | cytoplasm | - | pbpA [BSU25000] or pbpX [BSU16950] | -
Undecaprenyl-diphosphate phosphohydrolase | C00001 + C04574 -> C00009 + C00080 + C00348 | cytoplasm | - | uppP [BSU31150] | -
ammonium-hydroxide:NAD(P)+ oxidoreductase | 5 C00080 + 3 C00005 + C00088 -> 2 C00001 + C00014 + 3 C00006 | cytoplasm | 1.7.1.4 | nasE [BSU03290] and nasD [BSU03300] and nasC [BSU03310] and nasB [BSU03320] | -
2-Phosphoglycolate phosphohydrolase | C00001 + C00988 -> C00009 + C00080 + C00160 | cytoplasm | - | - | -
isochorismate:2-oxoglutarate:cyclodienyltransferase(decarboxylating, | C00080 + C00026 + C00885 -> C00011 + C00022 + C05817 | cytoplasm | 2.5.1.64, 4.1.1.71, 4.1.3.- | menD [BSU30820] | -
O-succinylbenzoate-CoA synthase | C05817 -> C00001 + C02730 | cytoplasm | - | menC [BSU30780] | -
O-Phospho-L-homoserine phospho-lyase (adding water) | C00001 + C01102 -> C00009 + C00080 + C00188 | cytoplasm | - | thrC [BSU32250] | -
Cytidine ion-coupled transport | C00080 [extracellular] + C00475 [extracellular] <-> C00080 [cytoplasm] + C00475 [cytoplasm] | several | - | yutK [BSU32180] or nupG [BSU39020] or nupC [BSU39410] | -
Cytidine aminohydrolase | C00001 + C00475 -> C00014 + C00299 | cytoplasm | - | cdd [BSU25300] | -
ATP:uridine 5'-phosphotransferase | C00002 + C00299 -> C00008 + C00105 | cytoplasm | - | udk [BSU27330] | -
UTP:uridine 5'-phosphotransferase | C00075 + C00299 -> C00015 + C00105 | cytoplasm | - | udk [BSU27330] | -
GTP:uridine 5'-phosphotransferase | C00044 + C00299 -> C00105 + C00035 | cytoplasm | - | udk [BSU27330] | -
dGTP:uridine 5'-phosphotransferase | C00299 + C00286 -> C00105 + C00361 | cytoplasm | - | udk [BSU27330] | -
ATP:nucleoside-diphosphate phosphatransferase | C00002 + C00361 -> C00008 + C00286 | cytoplasm | - | ndk [BSU22730] | -
dGTP:cytidine 5'-phosphotransferase | C00475 + C00286 -> C00055 + C00361 | cytoplasm | - | udk [BSU27330] | -
NAD kinase (dGTP) | C00003 + C00286 -> C00006 + C00361 | cytoplasm | 2.7.1.23 | ppnKA [BSU11610] | -
dTTP:uridine 5'-phosphotransferase | C00299 + C00459 -> C00105 + C00363 | cytoplasm | - | udk [BSU27330] | -
ATP:nucleoside-diphosphate phosphatransferase | C00002 + C00363 -> C00008 + C00459 | cytoplasm | - | ndk [BSU22730] | -
dTTP:cytidine 5'-phosphotransferase | C00475 + C00459 -> C00055 + C00363 | cytoplasm | - | udk [BSU27330] | -
NAD kinase (dTTP) | C00003 + C00459 -> C00006 + C00363 | cytoplasm | 2.7.1.23 | ppnKA [BSU11610] | -
dCTP:uridine 5'-phosphotransferase | C00299 + C00458 -> C00105 + C00705 | cytoplasm | - | udk [BSU27330] | -
ATP:nucleoside-diphosphate phosphatransferase | C00002 + C00705 -> C00008 + C00458 | cytoplasm | - | ndk [BSU22730] | -
dCTP:cytidine 5'-phosphotransferase | C00475 + C00458 -> C00055 + C00705 | cytoplasm | - | udk [BSU27330] | -
NAD kinase (dCTP) | C00003 + C00458 -> C00006 + C00705 | cytoplasm | 2.7.1.23 | ppnKA [BSU11610] | -
dUTP:uridine 5'-phosphotransferase | C00299 + C00460 -> C00105 + C01346 | cytoplasm | - | udk [BSU27330] | -
Uridine ion-coupled transport | C00080 [extracellular] + C00299 [extracellular] <-> C00080 [cytoplasm] + C00299 [cytoplasm] | several | - | yutK [BSU32180] or nupG [BSU39020] or nupC [BSU39410] | -
Thymidine ion-coupled transport | C00080 [extracellular] + C00214 [extracellular] <-> C00080 [cytoplasm] + C00214 [cytoplasm] | several | - | yutK [BSU32180] or nupG [BSU39020] or nupC [BSU39410] | -
Xanthine ion-coupled transport | C00080 [extracellular] + C00385 [extracellular] <-> C00080 [cytoplasm] + C00385 [cytoplasm] | several | 2.A.40.-.- | pbuX [BSU22060] or (pucJ [BSU32430] and pucK [BSU32440]) or pbuG [BSU06370] or pbuO [BSU29990] or ywdJ [BSU37940] | -
Guanine ion-coupled transport | C00080 [extracellular] + C00242 [extracellular] <-> C00080 [cytoplasm] + C00242 [cytoplasm] | several | - | yxlA [BSU38710] or pucI [BSU36470] | -
Deoxycytidine ion-coupled transport | C00080 [extracellular] + C00881 [extracellular] <-> C00080 [cytoplasm] + C00881 [cytoplasm] | several | - | nupC [BSU39410] or nupG [BSU39020] or yutK [BSU32180] | -
Proton sodium antiport | C01330 [extracellular] + C00080 [cytoplasm] <-> C00080 [extracellular] + C01330 [cytoplasm] | several | - | mrpA [BSU31600] and mrpB [BSU31610] and mrpC [BSU31620] and mrpD [BSU31630] and mrpE [BSU31640] and mrpF [BSU31650] and mrpG [BSU31660] | -
citrate-Ca2+:H+ symporter | C00076 [extracellular] + C00080 [extracellular] + C00158 [extracellular] <-> C00080 [cytoplasm] + C00158 [cytoplasm] + C00076 [cytoplasm] | several | - | citH [BSU39060] | -
calcium efflux  via ABC system | C00001 [cytoplasm] + C00002 [cytoplasm] + C00076 [cytoplasm] -> C00076 [extracellular] + C00009 [cytoplasm] + C00080 [cytoplasm] + C00008 [cytoplasm] | several | 3.6.3.-, 3.6.3.8, 7.2.2.h | tcaB [BSU15650] | -
calcium transport in/out via proton antiporter | C00080 [extracellular] + C00076 [cytoplasm] <-> C00076 [extracellular] + C00080 [cytoplasm] | several | 2.A.19.-.- | chaA [BSU07920] | -
citrate uptake | C00080 [cytoplasm] + C00158 [cytoplasm] -> C00080 [extracellular] + C00158 [extracellular] | several | 2.A.1.6.- | yraO [BSU26860] or cimH [BSU38770] | -
Citrate-Mg2+:H+ symporter | C00080 [extracellular] + C00158 [extracellular] + C00305 [extracellular] <-> C00080 [cytoplasm] + C00158 [cytoplasm] + C00305 [cytoplasm] | several | - | citM [BSU07610] | -
Aspartate-H+ symport | C00049 [extracellular] + C00080 [extracellular] <-> C00080 [cytoplasm] + C00049 [cytoplasm] | several | - | gltP [BSU02340] | -
Branched chain amino acid:H+ symporter (Leucine) | C00080 [extracellular] + C00123 [extracellular] <-> C00080 [cytoplasm] + C00123 [cytoplasm] | several | - | (brnQ [BSU26690] and azlD [BSU26700] and azlC [BSU26710]) or braB [BSU29600] | -
Branched chain amino acid:H+ symporter (Isoleucine) | C00080 [extracellular] + C00407 [extracellular] <-> C00080 [cytoplasm] + C00407 [cytoplasm] | several | - | (brnQ [BSU26690] and azlD [BSU26700] and azlC [BSU26710]) or braB [BSU29600] | -
FACOAL150(anteiso) | C00080 + C00002 + C00010 + cpd11438 -> C00013 + C00020 + cpd11439 | cytoplasm | 6.2.1.3 | lcfB [BSU10270] or lcfA [BSU28560] or ldeI [BSU18250] or yhfT [BSU10360] or pksJ [BSU17180] or ydaB [BSU04170] | -
anteisopentadecanoyl-glycerol-3-phosphate O-acyltransferase | C00093 + cpd11439 -> C00010 + cpd15675 | cytoplasm | 2.3.1.15 | plsX [BSU15890] and plsY [BSU18070] | -
anteisopentadecanoyl-1-acylglycerol-3-phosphate O-acyltransferase | cpd11439 + cpd15675 -> C00010 + cpd15681 | cytoplasm | 2.3.1.51 | plsC [BSU09540] | -
anteisopentadecanoyl-phosphatidic acid phosphatase | C00001 + cpd15681 -> C00009 + C00080 + cpd15705 | cytoplasm | 3.1.3.4 | unpK [BSU25310] | -
anteisopentadecanoyl-Diacylglycerol kinase | C00002 + cpd15705 -> C00008 + cpd15681 | cytoplasm | 2.7.1.107 | unpK [BSU25310] | -
FACOAL150(ISO) | C00080 + C00002 + C00010 + cpd11436 -> C00013 + C00020 + cpd11437 | cytoplasm | 6.2.1.3 | lcfB [BSU10270] or lcfA [BSU28560] or ldeI [BSU18250] or yhfT [BSU10360] or pksJ [BSU17180] or ydaB [BSU04170] | -
isopentadecanoyl-glycerol-3-phosphate O-acyltransferase | C00093 + cpd11437 -> C00010 + cpd15674 | cytoplasm | 2.3.1.15 | plsX [BSU15890] and plsY [BSU18070] | -
isopentadecanoyl-1-acylglycerol-3-phosphate O-acyltransferase | cpd11437 + cpd15674 -> C00010 + cpd15680 | cytoplasm | 2.3.1.51 | plsC [BSU09540] | -
isopentadecanoyl-phosphatidic acid phosphatase | C00001 + cpd15680 -> C00009 + C00080 + cpd15704 | cytoplasm | 3.1.3.4 | unpK [BSU25310] | -
isopentadecanoyl-Diacylglycerol kinase | C00002 + cpd15704 -> C00008 + cpd15680 | cytoplasm | 2.7.1.107 | unpK [BSU25310] | -
FACOAL160(ISO) | C00080 + C00002 + C00010 + cpd11440 -> C00013 + C00020 + cpd11441 | cytoplasm | 6.2.1.3 | lcfB [BSU10270] or lcfA [BSU28560] or ldeI [BSU18250] or yhfT [BSU10360] or pksJ [BSU17180] or ydaB [BSU04170] | -
isohexadecanoyl-glycerol-3-phosphate O-acyltransferase | C00093 + cpd11441 -> C00010 + cpd15676 | cytoplasm | 2.3.1.15 | plsX [BSU15890] and plsY [BSU18070] | -
isohexadecanoyl-1-acylglycerol-3-phosphate O-acyltransferase | cpd11441 + cpd15676 -> C00010 + cpd15682 | cytoplasm | 2.3.1.51 | plsC [BSU09540] | -
isohexadecanoyl-phosphatidic acid phosphatase | C00001 + cpd15682 -> C00009 + C00080 + cpd15706 | cytoplasm | 3.1.3.4 | unpK [BSU25310] | -
isohexadecanoyl-Diacylglycerol kinase | C00002 + cpd15706 -> C00008 + cpd15682 | cytoplasm | 2.7.1.107 | unpK [BSU25310] | -
FACOAL170(anteiso) | C00080 + C00002 + C00010 + cpd11433 -> C00013 + C00020 + cpd11434 | cytoplasm | 6.2.1.3 | lcfB [BSU10270] or lcfA [BSU28560] or ldeI [BSU18250] or yhfT [BSU10360] or pksJ [BSU17180] or ydaB [BSU04170] | -
anteisoheptadecanoyl-glycerol-3-phosphate O-acyltransferase | C00093 + cpd11434 -> C00010 + cpd15672 | cytoplasm | 2.3.1.15 | plsX [BSU15890] and plsY [BSU18070] | -
anteisoheptadecanoyl-1-acylglycerol-3-phosphate O-acyltransferase | cpd11434 + cpd15672 -> C00010 + cpd15678 | cytoplasm | 2.3.1.51 | plsC [BSU09540] | -
anteisoheptadecanoyl-phosphatidic acid phosphatase | C00001 + cpd15678 -> C00009 + C00080 + cpd15702 | cytoplasm | 3.1.3.4 | unpK [BSU25310] | -
anteisoheptadecanoyl-Diacylglycerol kinase | C00002 + cpd15702 -> C00008 + cpd15678 | cytoplasm | 2.7.1.107 | unpK [BSU25310] | -
FACOAL170(ISO) | C00080 + C00002 + C00010 + cpd11431 -> C00013 + C00020 + cpd11432 | cytoplasm | 6.2.1.3 | lcfB [BSU10270] or lcfA [BSU28560] or ldeI [BSU18250] or yhfT [BSU10360] or pksJ [BSU17180] or ydaB [BSU04170] | -
isoheptadecanoyl-glycerol-3-phosphate O-acyltransferase | C00093 + cpd11432 -> C00010 + cpd15671 | cytoplasm | 2.3.1.15 | plsX [BSU15890] and plsY [BSU18070] | -
isoheptadecanoyl-1-acylglycerol-3-phosphate O-acyltransferase | cpd11432 + cpd15671 -> C00010 + cpd15677 | cytoplasm | 2.3.1.51 | plsC [BSU09540] | -
isoheptadecanoyl-phosphatidic acid phosphatase | C00001 + cpd15677 -> C00009 + C00080 + cpd15701 | cytoplasm | 3.1.3.4 | unpK [BSU25310] | -
isoheptadecanoyl-Diacylglycerol kinase | C00002 + cpd15701 -> C00008 + cpd15677 | cytoplasm | 2.7.1.107 | unpK [BSU25310] | -
GLUt2 | C00025 [extracellular] + C00080 [extracellular] <-> C00080 [cytoplasm] + C00025 [cytoplasm] | several | - | gltT [BSU10220] or gltP [BSU02340] | -
HISt2 | C00080 [extracellular] + C00135 [extracellular] <-> C00080 [cytoplasm] + C00135 [cytoplasm] | several | - | hutM [BSU39390] | -
THRt2 | C00080 [extracellular] + C00188 [extracellular] <-> C00080 [cytoplasm] + C00188 [cytoplasm] | several | - | - | -
TYRt6 | C00080 [extracellular] + C00082 [extracellular] <-> C00080 [cytoplasm] + C00082 [cytoplasm] | several | 2.A.3.1.- | - | -
LYSt3r | C00080 [extracellular] + C00047 [cytoplasm] <-> C00047 [extracellular] + C00080 [cytoplasm] | several | - | yisU [BSU10870] | -
SERt2 | C00065 [extracellular] + C00080 [extracellular] <-> C00080 [cytoplasm] + C00065 [cytoplasm] | several | 2.A.42.-.- | - | -
PNTOt2 | C00080 [extracellular] + C00864 [extracellular] <-> C00080 [cytoplasm] + C00864 [cytoplasm] | several | - | vbfA [BSU38240] | -
PIt6 | C00009 [cytoplasm] + C00080 [cytoplasm] -> C00009 [extracellular] + C00080 [extracellular] | several | 2.A.20.-.- | pitB [BSU12840] | -